# Cardiolipin Biosynthesis CL(15:0/16:0/i-22:0/25:0) (SMP0279288)

Organism: Mus musculus
Category: Metabolite Pathway / Metabolic

## Description
Cardiolipin (CL) is an important component of the inner mitochondrial membrane where it constitutes about 20% of the total lipid composition. It is essential for the optimal function of numerous enzymes that are involved in mitochondrial energy metabolism (Wikipedia). Cardiolipin biosynthesis occurs mainly in the mitochondria, but there also exists an alternative synthesis route for CDP-diacylglycerol that takes place in the endoplasmic reticulum. This second route may supplement this pathway. All membrane-localized enzymes are coloured dark green in the image. First, dihydroxyacetone phosphate (or glycerone phosphate) from glycolysis is used by the cytosolic enzyme glycerol-3-phosphate dehydrogenase [NAD(+)] to synthesize sn-glycerol 3-phosphate. Second, the mitochondrial outer membrane enzyme glycerol-3-phosphate acyltransferase esterifies an acyl-group to the sn-1 position of sn-glycerol 3-phosphate to form 1-acyl-sn-glycerol 3-phosphate (lysophosphatidic acid or LPA). Third, the enzyme 1-acyl-sn-glycerol-3-phosphate acyltransferase converts LPA into phosphatidic acid (PA or 1,2-diacyl-sn-glycerol 3-phosphate) by esterifying an acyl-group to the sn-2 position of the glycerol backbone. PA is then transferred to the inner mitochondrial membrane to continue cardiolipin synthesis. Fourth, magnesium-dependent phosphatidate cytidylyltransferase catalyzes the conversion of PA into CDP-diacylglycerol. Fifth, CDP-diacylglycerol--glycerol-3-phosphate 3-phosphatidyltransferase synthesizes phosphatidylglycerophosphate (PGP). Sixth, phosphatidylglycerophosphatase and protein-tyrosine phosphatase dephosphorylates PGP to form phosphatidylglycerol (PG). Last, cardiolipin synthase catalyzes the synthesis of cardiolipin by transferring a phosphatidyl group from a second CDP-diacylglycerol to PG. It requires a divalent metal cation cofactor.

## References
PMID 3027100, PMID 3755721, PMID 3015943, PMID 1721057, PMID 16682971, PMID 16141072